Phosphatidylinositol phosphate metabolism in Homo sapiens
Subsystem of blankName (saracardoso/Metabolic_Models), a genome-scale metabolic model of Homo sapiens. It holds 8 reactions and 9 genes.

1. Phosphatidylinositol-3,4-Bisphosphate 4-Phosphatase (MAR02782), EC 3.1.3.66
   H2O + phosphatidylinositol-4,5-bisphosphate -> 1-phosphatidyl-1D-myo-inositol-5-phosphate + Pi  (nucleus)
   Evidence: PMID 11756679, 7556092, 7567999, 9295334, 9356448 Closed in the default model.

2. Phosphatidylinositol-3,4,5-Trisphosphate 3-Phosphatase (MAR02784), EC 3.1.3.67
   1-phosphatidyl-1D-myo-inositol-5-phosphate + H2O -> PI pool + Pi  (nucleus)
   Evidence: PMID 7556092, 9367831 Closed in the default model.

3. Phospholipase D (MAR03779), EC 3.1.4.4
   H2O + PI pool -> H+ + inositol + phosphatidate-LD-PI pool  (cytosol)
   Genes: PLD2
   Evidence: PMID 3135804

4. Phospholipase D (MAR03786), EC 3.1.4.4
   H2O + PI pool -> H+ + inositol + phosphatidate-LD-PI pool  (endoplasmic reticulum)
   Genes: PLD1
   Evidence: PMID 3135804 Closed in the default model.

5. Phosphatidylinositol-3,4-Bisphosphate 4-Phosphatase (MAR02781), EC 3.1.3.66
   H2O + phosphatidylinositol-4,5-bisphosphate -> Pi + 1-phosphatidyl-1D-myo-inositol-5-phosphate  (mitochondria)
   Genes: OXSM
   Evidence: PMID 11756679, 7556092, 7567999, 9295334, 9356448 Closed in the default model.

6. 1-Phosphatidylinositol 4-Kinase (MAR03303), EC 2.7.1.67
   ATP + 1-phosphatidyl-1D-myo-inositol-5-phosphate -> ADP + H+ + phosphatidylinositol-4,5-bisphosphate  (mitochondria)
   Genes: PI4KB or PI4KA
   Evidence: PMID 10358929, 11493657, 7961848, 9211928 Closed in the default model.

7. 1-Phosphatidylinositol-4-Phosphate 5-Kinase (MAR03004), EC 2.7.1.68
   ATP + phosphatidylinositol-3,5-bisphosphate -> ADP + H+ + phosphatidylinositol-3,4,5-trisphosphate  (endoplasmic reticulum)
   Genes: PIP4K2A or PIP4K2C or PIP4K2B
   Evidence: PMID 10231032, 10358929, 11493657, 9211928 Closed in the default model.

8. Phosphatidylinositol-3,4,5-Trisphosphate 3-Phosphatase (MAR03776), EC 3.1.3.67
   H2O + phosphatidylinositol-3,4,5-trisphosphate -> phosphatidylinositol-3,5-bisphosphate + Pi  (endoplasmic reticulum)
   Genes: TPTE2
   Evidence: PMID 7556092 Closed in the default model.

Genes: OXSM, PIP4K2A, PIP4K2C, PIP4K2B, PI4KB, PI4KA, TPTE2, PLD2, PLD1